Path2Models BMID000000140211: Tyrosine metabolism
Organism: Pelagibacter sp. (strain IMCC9063)
21 reactions and 19 genes.
The model assigns no subsystems; reactions are grouped by the KEGG pathway of their KEGG reaction, so a group may be only a fragment of its pathway. Arrows are two-way because the pipeline did not curate directions.

reaction | equation | compartment | EC | gene rule | PMID
MNXR4910_i: Succinate-semialdehyde:NADP+ oxidoreductase | 2 H(+) + succinate(2-) + NADPH <-> 4-oxobutanoate + H2O + NADP(+) | intracellular | 1.2.1.16, 1.2.1.79 | SAR11G3_00623 | -
MNXR4909_i: Succinate-semialdehyde:NAD+ oxidoreductase | 2 H(+) + NADH(2-) + succinate(2-) <-> 4-oxobutanoate + H2O + NAD(+) | intracellular | 1.2.1.16, 1.2.1.24 | SAR11G3_00623 | -
MNXR111_i: 3,4-dihydroxyphenylethyleneglycol:NAD+ oxidoreductase | 3,4-dihydroxyphenylethyleneglycol + NAD(+) <-> H(+) + NADH(2-) + 3,4-dihydroxymandelaldehyde | intracellular | 1.1.1.1 | MetaCyc_GHAA_183_MONOMER or MetaCyc_GHAA_855_MONOMER | -
MNXR54917_i: 4-[(1R)-1-Hydroxy-2-(methylamino)ethyl]-1,2-benzenediol:oxygen oxidoreductase(deaminating)(flavin-containing) | H2O + R-adrenaline + dioxygen <-> 3,4-dihydroxymandelaldehyde + hydrogen peroxide + methylammonium | intracellular | 1.4.3.4 | MetaCyc_GHAA_1104_MONOMER | -
MNXR54918_i: 4-[(1R)-2-Amino-1-hydroxyethyl]-1,2-benzenediol:oxygen oxidoreductase(deaminating)(flavin-containing) | H(+) + H2O + dioxygen + noradrenaline <-> H(+) + NH4(+) + 3,4-dihydroxymandelaldehyde + hydrogen peroxide | intracellular | 1.4.3.4 | MetaCyc_GHAA_1104_MONOMER | -
MNXR117_i: 3,4-Dihydroxymandelaldehyde:NAD+ oxidoreductase | H(+) + H(+) + NADH(2-) + 3,4-dihydroxymandelate <-> 3,4-dihydroxymandelaldehyde + H2O + NAD(+) | intracellular | 1.2.1.3, 1.2.1.5 | MetaCyc_GHAA_184_MONOMER or MetaCyc_GHAA_185_MONOMER or MetaCyc_GHAA_634_MONOMER or MetaCyc_GHAA_867_MONOMER or MetaCyc_GHAA_1350_MONOMER | -
MNXR15629_i: 4-Hydroxyphenylethanol:NAD+ oxidoreductase | H(+) + NADH(2-) + (4-hydroxyphenyl)acetaldehyde <-> 2-(4-hydroxyphenyl)ethanol + NAD(+) | intracellular | 1.1.1.1, 1.1.1.90 | MetaCyc_GHAA_183_MONOMER or MetaCyc_GHAA_855_MONOMER | -
MNXR177_i: 3-Methoxy-4-hydroxyphenylglycolaldehyde:NAD+ oxidoreductase | 2 H(+) + NADH(2-) + vanillylmandelate <-> 3-methoxy-4-hydroxyphenylglycolaldehyde + H2O + NAD(+) | intracellular | 1.2.1.3, 1.2.1.5 | MetaCyc_GHAA_184_MONOMER or MetaCyc_GHAA_185_MONOMER or MetaCyc_GHAA_634_MONOMER or MetaCyc_GHAA_867_MONOMER or MetaCyc_GHAA_1350_MONOMER | -
MNXR56292_i: L-Metanephrine:oxygen oxidoreductase (deaminating) (flavin-containing) | H(+) + H2O + dioxygen + Metanephrine <-> H(+) + 3-methoxy-4-hydroxyphenylglycolaldehyde + hydrogen peroxide + methylammonium | intracellular | 1.4.3.4 | MetaCyc_GHAA_1104_MONOMER | -
MNXR55694_i: L-Normetanephrine:oxygen oxidoreductase (deaminating) (copper-containing) | H2O + dioxygen + L-Normetanephrine <-> NH4(+) + 3-methoxy-4-hydroxyphenylglycolaldehyde + hydrogen peroxide | intracellular | 1.4.3.4 | MetaCyc_GHAA_1104_MONOMER | -
MNXR14134_i: L-Tyrosine:oxygen oxidoreductase (deaminating) | H(+) + H2O + dioxygen + L-tyrosine zwitterion <-> H(+) + NH4(+) + 3-(4-hydroxyphenyl)pyruvate + hydrogen peroxide | intracellular | 1.4.3.2 | SAR11G3_00505 or SAR11G3_00735 or SAR11G3_00999 | -
MNXR32524_i: L-tyrosine:2-oxoglutarate aminotransferase | 2-oxoglutarate + L-tyrosine zwitterion <-> 3-(4-hydroxyphenyl)pyruvate + L-glutamate | intracellular | 2.6.1.1, 2.6.1.5, 2.6.1.57, 2.6.1.9 | SAR11G3_00735 or SAR11G3_00999 or SAR11G3_00505 or MetaCyc_GHAA_750_MONOMER | -
MNXR18726_i: L-tyrosine:pyruvate aminotransferase | pyruvate + L-tyrosine zwitterion <-> 3-(4-hydroxyphenyl)pyruvate + L-alanine zwitterion | intracellular | 2.6.1.58 | SAR11G3_00505 or SAR11G3_00735 or SAR11G3_00999 | -
MNXR120_i: 4-Hydroxyphenylpyruvate:oxygen oxidoreductase (hydroxylating,decarboxylating) | CO(2) + homogentisate <-> 3-(4-hydroxyphenyl)pyruvate + dioxygen | intracellular | 1.13.11.27 | - | -
MNXR2959_i: Homogentisate:oxygen 1,2-oxidoreductase (decyclizing) | H(+) + 4-maleylacetoacetate <-> homogentisate + dioxygen | intracellular | 1.13.11.5 | - | -
MNXR222_i: 4-(2-Aminoethyl)-1,2-benzenediol:oxygen oxidoreductase(deaminating)(flavin-containing) | H2O + dopamine + dioxygen <-> 3,4-dihydroxyphenylacetaldehyde + NH4(+) + hydrogen peroxide | intracellular | 1.4.3.21, 1.4.3.4, 1.4.3.6, 1.4.9.2 | MetaCyc_GHAA_1104_MONOMER | -
MNXR115_i: 3,4-Dihydroxyphenylacetaldehyde:NAD+ oxidoreductase | 2 H(+) + NADH(2-) + (3,4-dihydroxyphenyl)acetate <-> 3,4-dihydroxyphenylacetaldehyde + H2O + NAD(+) | intracellular | 1.2.1.29, 1.2.1.3, 1.2.1.5 | MetaCyc_GHAA_184_MONOMER or MetaCyc_GHAA_185_MONOMER or MetaCyc_GHAA_634_MONOMER or MetaCyc_GHAA_867_MONOMER or MetaCyc_GHAA_1350_MONOMER | -
MNXR59271_i: 4-hydroxy-2-oxo-heptandioate succinate semialdehyde-lyase (pyruvate-forming) | 4-oxobutanoate + pyruvate <-> 4-hydroxy-2-ketopimelate | intracellular | 4.1.2.-, 4.1.2.n4 | SAR11G3_00282 or MetaCyc_GHAA_290_MONOMER | -
MNXR14732_i: 3-fumarylpyruvate fumarylhydrolase | H2O + 3-fumarylpyruvate <-> H(+) + pyruvate + fumarate(2-) | intracellular | 3.7.1.-, 3.7.1.20, 3.7.1.5 | SAR11G3_00884 | -
MNXR2339_i: 4-fumarylacetoacetate fumarylhydrolase | H2O + 4-fumarylacetoacetate(2-) <-> H(+) + acetoacetate + fumarate(2-) | intracellular | 3.7.1.2 | MetaCyc_GHAA_256_MONOMER or MetaCyc_GHAA_287_MONOMER or MetaCyc_GHAA_901_MONOMER | -
MNXR3379_i: 4-Maleylacetoacetate cis-trans-isomerase | 4-maleylacetoacetate <-> 4-fumarylacetoacetate(2-) | intracellular | 5.2.1.2 | - | -